Path2Models BMID000000141398: Reactions with no subsystem (part 4 of 4)
Organism: Prevotella denticola (strain F0289)
518 reactions and 269 genes.

395. O3-Acetyl-L-serine acetate-lyase (adding hydrogen sulfide), EC 2.5.1.47
   2 H(+) + acetate + L-selenocysteine zwitterion <-> H(+) + O-acetyl-L-serine zwitterion + hydrogen selenide  (intracellular)
   Genes: MetaCyc_GHQS_235_MONOMER or MetaCyc_GHQS_236_MONOMER

396. MNXR24160_i, EC 2.8.1.7
   L-cysteine zwitterion + an L-cysteine desulfurase <-> L-alanine zwitterion + an [L-cysteine desulfurase]-S-sulfanyl-L-cysteine  (intracellular)
   Genes: MetaCyc_GHQS_741_MONOMER

397. MNXR22265_i
   AMP + an L-cysteine desulfurase + a thiocarboxy-adenylated-[ThiS-Protein] <-> an [L-cysteine desulfurase]-S-sulfanyl-L-cysteine + a carboxy-adenylated-[ThiS sulfur-carrier protein]  (intracellular)

398. MNXR23192_i
   H(+) + HSO(3)(-) <-> HSO(3)(-)  (intracellular)

399. NTP:deoxycitidine 5'-phosphotransferase, EC 2.7.1.74
   2 H(+) + dCMP(2-) + ribonucleoside diphosphate <-> ribonucleoside triphosphate + 2'-deoxycytidine  (intracellular)
   Genes: MetaCyc_GHQS_1214_MONOMER

400. phosphate-monoester phosphohydrolase, EC 3.1.3.1, 3.1.3.2
   a primary alcohol + phosphate <-> phosphate monoester (0) + H2O  (intracellular)
   Genes: MetaCyc_GHQS_39_MONOMER or MetaCyc_GHQS_2450_MONOMER

401. MNXR61487_i, EC 2.1.1.63
   a DNA containing 6-O-methylguanine + peptidyl-cysteine <-> DNA (without 6-O-methylguanine) + a protein-S-methyl-L-cysteine  (intracellular)
   Genes: MetaCyc_GHQS_1125_MONOMER or MetaCyc_GHQS_2490_MONOMER

402. MNXR63856_i
   sn-glycerol 1-phosphate(2-) + a diacylglycerol prolipoprotein <-> a prolipoprotein + sn-glycerol 3-phosphate(2-)  (intracellular)
   Genes: MetaCyc_GHQS_499_MONOMER

403. MNXR61799_i, EC 3.4.23.36
   a prolipoprotein + H2O <-> a cleaved lipoprotein signal peptide + lipoprotein  (intracellular)
   Genes: MetaCyc_GHQS_2458_MONOMER

404. MNXR64188_i, EC 6.2.1.4
   H(+) + CoA + succinate(2-) + GTP <-> GDP(2-) + phosphate + succinyl-CoA  (intracellular)
   Genes: MetaCyc_GHQS_1090_MONOMER or MetaCyc_GHQS_1091_MONOMER

405. MNXR61980_i, EC 2.3.1.46
   CoA + O-succinyl-L-homoserinate(1-) <-> L-homoserine zwitterion + succinyl-CoA  (intracellular)
   Genes: MetaCyc_GHQS_1501_MONOMER

406. MNXR63988_i, EC 1.17.4.-
   H2O + dGDP + an oxidized NrdH glutaredoxin-like protein <-> GDP(2-) + a reduced NrdH glutaredoxin-like protein  (intracellular)

407. MNXR63987_i, EC 1.17.4.-
   H2O + dADP + an oxidized NrdH glutaredoxin-like protein <-> ADP + a reduced NrdH glutaredoxin-like protein  (intracellular)

408. MNXR62119_i, EC 1.17.4.-
   CDP + an oxidized NrdH glutaredoxin-like protein <-> H2O + dCDP + a reduced NrdH glutaredoxin-like protein  (intracellular)

409. MNXR63986_i, EC 1.17.4.-
   UDP + a reduced NrdH glutaredoxin-like protein <-> H2O + dUDP + an oxidized NrdH glutaredoxin-like protein  (intracellular)

410. MNXR55552_i, EC 2.7.6.5
   H(+) + guanosine 3',5'-bis(diphosphate) + AMP <-> ATP + GDP(2-)  (intracellular)
   Genes: MetaCyc_GHQS_1742_MONOMER or MetaCyc_GHQS_2371_MONOMER

411. MNXR22734_i, EC 6.3.4.3
   ADP + an N10-formyl-tetrahydrofolate + phosphate <-> a tetrahydrofolate-glutamate + ATP + formate  (intracellular)
   Genes: MetaCyc_GHQS_1278_MONOMER

412. glycinamide ribonucleotide transformylase, EC 2.1.2.-
   H(+) + N(2)-formyl-N(1)-(5-phospho-D-ribosyl)glycinamide(2-) + ADP + phosphate <-> ATP + formate + N(1)-(5-phospho-D-ribosyl)glycinamide(1-)  (intracellular)
   Genes: MetaCyc_GHQS_1298_MONOMER

413. MNXR37108_i, EC 6.3.2.17
   a tetrahydrofolate-glutamate + ATP + L-glutamate <-> a tetrahydrofolate-glutamate + ADP + phosphate  (intracellular)

414. MNXR22800_i
   2 a biotinylated [BCCP monomer] <-> a biotinylated [BCCP dimer]  (intracellular)

415. MNXR444_i, EC 4.2.1.3
   H2O + cis-aconitate(3-) <-> D-threo-isocitrate(3-)  (intracellular)

416. MNXR24138_i, EC 4.2.99.18
   a DNA containing a apyrimidinic site <-> a damaged DNA pyrimidine  (intracellular)
   Genes: MetaCyc_GHQS_2439_MONOMER

417. RXN-14029
   a purine 2'-deoxyribonucleoside: + phosphate <-> purine nucleobase + 2-deoxy-alpha-D-ribose 1-phosphate(2-)  (intracellular)
   Genes: MetaCyc_GHQS_1193_MONOMER

418. MNXR37237_i, EC 2.4.2.1
   purine ribonucleoside + phosphate <-> alpha-D-ribose 1-phosphate(2-) + purine nucleobase  (intracellular)
   Genes: MetaCyc_GHQS_1193_MONOMER

419. MNXR37677_i, EC 2.4.2.1
   purine ribonucleoside + arsenate(2-) <-> ribose-1-arsenate + purine nucleobase  (intracellular)
   Genes: MetaCyc_GHQS_1193_MONOMER

420. MNXR20028_i, EC 4.2.99.18
   a 3'-terminal unsaturated sugar + a 5'-phosphopolynucleotide <-> a DNA containing abasic site  (intracellular)
   Genes: MetaCyc_GHQS_2439_MONOMER

421. MNXR9190_i, EC 5.4.99.25
   a tRNA pseudouridine55 <-> a tRNA uridine55  (intracellular)
   Genes: MetaCyc_GHQS_244_MONOMER

422. MNXR21182_i
   4 H2O + 2 a peptidoglycan dimer (mycobacteria) <-> H(+) + a peptidoglycan with D,D cross-links (mycobacteria) + 4 D-alanine zwitterion + ω, mono-trans,octa-cis-decaprenyl diphosphate  (intracellular)

423. MNXR21372_i, EC 2.4.1.-
   H(+) + ω, mono-trans,octa-cis-decaprenyl diphosphate + a peptidoglycan dimer (mycobacteria) <-> 2 N-acetylglucosamine--N-acetylmuramyl-(pentapeptide) pyrophosphoryl-decaprenol  (intracellular)

424. MNXR62270_i, EC 2.4.1.227
   H(+) + N-acetylglucosamine--N-acetylmuramyl-(pentapeptide) pyrophosphoryl-decaprenol + UDP <-> N-acetylmuramoyl-pentapeptide-diphospho-decaprenol + UDP-N-acetyl-alpha-D-glucosamine(2-)  (intracellular)
   Genes: MetaCyc_GHQS_786_MONOMER

425. MNXR62269_i, EC 2.7.8.-
   UDP-N-acetylmuramoyl-L-alanyl-D-glutamyl-6-carboxy-L-lysyl-D-alanyl-D-alanine + trans,octacis-decaprenyl phosphate <-> N-acetylmuramoyl-pentapeptide-diphospho-decaprenol + UMP(2-)  (intracellular)
   Genes: MetaCyc_GHQS_789_MONOMER

426. MNXR37458_i, EC 2.7.8.31
   UDP-D-glucose(2-) + ditrans,octacis-undecaprenyl phosphate <-> α-D-glucopyranosyl-diphosphoundecaprenol + UMP(2-)  (intracellular)
   Genes: MetaCyc_GHQS_1101_MONOMER

427. MNXR37391_i, EC 2.7.8.13
   ditrans,octacis-undecaprenyl phosphate + UDP-N-acetylmuramoyl-L-alanyl-γ-D-glutamyl-L-lysyl-D-alanine <-> N-acetylmuramoyl-L-alanyl-γ-D-glutamyl-L-lysyl- D-alanyl-diphosphoundecaprenol + UMP(2-)  (intracellular)
   Genes: MetaCyc_GHQS_789_MONOMER

428. MNXR62354_i, EC 2.4.1.227
   H(+) + N-acetylmuramoyl-L-alanyl-D-glutamyl-L-lysyl-D-alanine-diphosphoundecaprenyl-N-acetylglucosamine + UDP <-> N-acetylmuramoyl-L-alanyl-γ-D-glutamyl-L-lysyl- D-alanyl-diphosphoundecaprenol + UDP-N-acetyl-alpha-D-glucosamine(2-)  (intracellular)
   Genes: MetaCyc_GHQS_786_MONOMER

429. MNXR36198_i, EC 2.7.8.13
   UDP-N-acetylmuramoyl-L-alanyl-gamma-D-glutamyl-L-lysyl-D-alanyl-D-alanine(3-) + ditrans,octacis-undecaprenyl phosphate <-> undecaprenyldiphosphonato-N-acetylmuramoyl-L-alanyl-D-gamma-glutamyl-L-lysyl-D-alanyl-D-alanine + UMP(2-)  (intracellular)
   Genes: MetaCyc_GHQS_789_MONOMER

430. RXN-14025
   UMP(2-) + H2O <-> uridine + phosphate  (intracellular)
   Genes: MetaCyc_GHQS_38_MONOMER or MetaCyc_GHQS_1399_MONOMER

431. MNXR21181_i
   4 H2O + 2 a peptidoglycan dimer (mycobacteria) <-> H(+) + a peptidoglycan with L,D cross-links (mycobacteria) + 4 D-alanine zwitterion + ω, mono-trans,octa-cis-decaprenyl diphosphate  (intracellular)

432. MNXR62278_i, EC 3.4.16.4
   H(+) + a peptidoglycan with D,D cross-link (S. aureus) + 4 D-alanine zwitterion + Undecaprenyl diphosphate <-> 2 a peptidoglycan dimer (S. aureus) + 3 H2O  (intracellular)
   Genes: MetaCyc_GHQS_1779_MONOMER

433. MNXR19851_i, EC 3.4.16.4
   D-alanine zwitterion + a N-acetylglucosamine--N-acetylmuramyl-(tetrapeptide) pyrophosphoryl-undecaprenol <-> a lipid II + H2O  (intracellular)
   Genes: MetaCyc_GHQS_1779_MONOMER

434. MNXR62358_i, EC 3.4.16.4
   H(+) + a peptidoglycan with D,D cross-link (E. faecium) + 4 D-alanine zwitterion + Undecaprenyl diphosphate <-> 2 a peptidoglycan dimer (E. faeciums) + 3 H2O  (intracellular)
   Genes: MetaCyc_GHQS_1779_MONOMER

435. MNXR62348_i, EC 3.4.16.4
   a peptidoglycan dimer (meso-diaminopimelate containing) + 2 H2O <-> a peptidoglycan with D,D cross-links (meso-diaminopimelate containing) + 2 D-alanine zwitterion + Undecaprenyl diphosphate  (intracellular)
   Genes: MetaCyc_GHQS_1779_MONOMER

436. D-Ala-D-Ala dipeptidase, EC 3.4.13.22, 3.4.17.14
   H2O + D-alanyl-D-alanine <-> 2 D-alanine zwitterion  (intracellular)
   Genes: MetaCyc_GHQS_631_MONOMER

437. MNXR63920_i, EC 2.4.1.129
   H(+) + a peptidoglycan dimer (meso-diaminopimelate containing) + Undecaprenyl diphosphate <-> 2 N-acetylmuramoyl-L-alanyl-D-glutamyl-meso-2,6-diaminopimelyl-D-alanyl-D-alanine-diphosphoundecaprenyl-N-acetylglucosamine  (intracellular)
   Genes: MetaCyc_GHQS_2479_MONOMER

438. MNXR61525_i, EC 2.4.1.129
   undecaprenyldiphosphonato-N-acetyl-(N-acetylglucosaminyl)muramoyl-L-alanyl-gamma-D-glutamyl-L-lysyl-D-alanyl-D-alanine + peptidoglycan <-> peptidoglycan + Undecaprenyl diphosphate  (intracellular)

439. MNXR20037_i, EC 5.3.3.14
   a cis-Δ3-decenoyl-[acp] <-> a trans-Δ2-decenoyl-[acp]  (intracellular)

440. MNXR19655_i, EC 3.1.22.4
   DNA combined with exogenous DNA to form a recombinational junction <-> resolution of recombinational junction formation of two intact strands  (intracellular)
   Genes: MetaCyc_GHQS_2378_MONOMER

441. MNXR20571_i, EC 5.1.3.8
   an N-acyl-D-mannosamine <-> an N-acyl-D-glucosamine  (intracellular)
   Genes: MetaCyc_GHQS_1365_MONOMER or MetaCyc_GHQS_1951_MONOMER

442. MNXR64180_i, EC 1.1.5.8
   a quinone + shikimate <-> a quinol + 3-Dehydroshikimate  (intracellular)
   Genes: MetaCyc_GHQS_102_MONOMER

443. MNXR63918_i, EC 3.1.2.-
   H2O + 3-trans,5-cis-tetradecadienoyl-CoA <-> H(+) + CoA + 3-trans,5-cis-tetradecadienoate  (intracellular)

444. MNXR63919_i
   3-trans,5-cis-tetradecadienoyl-CoA <-> 2-trans,5-cis-tetradecadienoyl-CoA  (intracellular)

445. MNXR24269_i
   H2O + 2-trans,5-cis-tetradecadienoyl-CoA <-> 3-hydroxy-5-cis-tetradecenoyl-CoA  (intracellular)
   Genes: MetaCyc_GHQS_2014_MONOMER

446. D-arabinose-5-phosphate aldose-ketose-isomerase, EC 5.3.1.13
   D-arabinose 5-phosphate <-> D-ribulose 5-phosphate(2-)  (intracellular)
   Genes: MetaCyc_GHQS_1181_MONOMER

447. MNXR20373_i, EC 2.7.1.6
   H(+) + alpha-D-galactose 1-phosphate(2-) + ADP <-> ATP + alpha-D-galactose  (intracellular)
   Genes: MetaCyc_GHQS_1884_MONOMER

448. MNXR8754_i, EC 5.1.3.3, 5.1.3.-
   beta-D-galactose <-> alpha-D-galactose  (intracellular)
   Genes: MetaCyc_GHQS_1650_MONOMER or MetaCyc_GHQS_1882_MONOMER or MetaCyc_GHQS_1997_MONOMER

449. MNXR21524_i, EC 3.2.1.22
   stachyose + H2O <-> alpha-D-galactose + raffinose  (intracellular)
   Genes: MetaCyc_GHQS_438_MONOMER

450. MNXR20123_i, EC 3.2.1.22
   H2O + beta-melibiose <-> beta-D-glucose + alpha-D-galactose  (intracellular)
   Genes: MetaCyc_GHQS_438_MONOMER

451. MNXR19791_i, EC 3.2.1.74
   beta-D-glucose + a 1,4-β-D-glucan <-> a 1,4-β-D-glucan  (intracellular)
   Genes: MetaCyc_GHQS_1996_MONOMER

452. MNXR63104_i, EC 3.2.1.21
   H2O + neolinustatin <-> beta-D-glucose + lotaustralin  (intracellular)
   Genes: MetaCyc_GHQS_1996_MONOMER

453. MNXR23025_i, EC 3.2.1.21
   H2O + cis-beta-D-glucosyl-2-hydroxycinnamate <-> beta-D-glucose + cis-2-coumarate  (intracellular)
   Genes: MetaCyc_GHQS_1996_MONOMER

454. cellobiose glucohydrolase, EC 3.2.1.108, 3.2.1.21, 3.2.1.74
   2 beta-D-glucose <-> beta-cellobiose + H2O  (intracellular)
   Genes: MetaCyc_GHQS_1996_MONOMER

455. MNXR63102_i, EC 3.2.1.21
   H2O + (R)-4-hydroxymandelonitrile beta-D-glucoside <-> beta-D-glucose + hydrogen cyanide + 4-hydroxybenzaldehyde  (intracellular)
   Genes: MetaCyc_GHQS_1996_MONOMER

456. MNXR63103_i, EC 3.2.1.21
   H2O + linustatin <-> beta-D-glucose + linamarin  (intracellular)
   Genes: MetaCyc_GHQS_1996_MONOMER

457. MNXR49061_i, EC 3.2.1.21
   beta-D-glucose + a non glucosylated glucose acceptor <-> beta-D-glucoside + H2O  (intracellular)
   Genes: MetaCyc_GHQS_1996_MONOMER

458. MNXR61892_i, EC 3.2.1.108, 3.2.1.23
   H2O + alpha-lactose <-> beta-D-glucose + beta-D-galactose  (intracellular)
   Genes: MetaCyc_GHQS_1733_MONOMER or MetaCyc_GHQS_2181_MONOMER

459. 3-Ketolactose galactohydrolase, EC 3.2.1.23
   H2O + 3'-ketolactose <-> beta-D-glucose + 3-keto-beta-D-galactose  (intracellular)
   Genes: MetaCyc_GHQS_1733_MONOMER or MetaCyc_GHQS_2181_MONOMER

460. MNXR22116_i, EC 3.2.1.23
   H2O + XXLG xyloglucan oligosaccharide <-> beta-D-galactose + XXXG xyloglucan oligosaccharide  (intracellular)
   Genes: MetaCyc_GHQS_1733_MONOMER or MetaCyc_GHQS_2181_MONOMER

461. MNXR61701_i, EC 3.2.1.23
   H2O + a beta-D-galactoside <-> beta-D-galactose + a non galactosylated galactose acceptor  (intracellular)
   Genes: MetaCyc_GHQS_1733_MONOMER or MetaCyc_GHQS_2181_MONOMER

462. MNXR22118_i, EC 3.2.1.23
   2 H2O + XLLG xyloglucan oligosaccharide <-> 2 beta-D-galactose + XXXG xyloglucan oligosaccharide  (intracellular)
   Genes: MetaCyc_GHQS_1733_MONOMER or MetaCyc_GHQS_2181_MONOMER

463. MNXR22117_i, EC 3.2.1.23
   H2O + XLXG xyloglucan oligosaccharide <-> beta-D-galactose + XXXG xyloglucan oligosaccharide  (intracellular)
   Genes: MetaCyc_GHQS_1733_MONOMER or MetaCyc_GHQS_2181_MONOMER

464. MNXR6513_i, EC 3.2.1.-, 3.2.1.22
   H2O + raffinose <-> sucrose + alpha-D-galactose  (intracellular)
   Genes: MetaCyc_GHQS_438_MONOMER

465. MNXR62547_i, EC 3.2.1.22
   A + alpha-D-galactose <-> H2O + alpha-D-galactoside  (intracellular)
   Genes: MetaCyc_GHQS_438_MONOMER

466. MNXR63194_i, EC 3.2.1.80
   H2O + 1(F)-beta-D-fructosylsucrose <-> keto-D-fructose + sucrose  (intracellular)
   Genes: MetaCyc_GHQS_672_MONOMER

467. MNXR63871_i
   ADP + single-stranded DNA + phosphate <-> a supercoiled duplex DNA + ATP  (intracellular)
   Genes: MetaCyc_GHQS_59_MONOMER or MetaCyc_GHQS_708_MONOMER or MetaCyc_GHQS_2476_MONOMER

468. MNXR24324_i, EC 3.1.13.1
   AMP + RNase II substrate with no poly-A tail <-> RNase II poly-A substrate mRNA  (intracellular)
   Genes: MetaCyc_GHQS_2445_MONOMER

469. MNXR20822_i, EC 2.3.1.-
   a (R)-3-hydroxycerotoyl-[acp] <-> a trans-hexacos-2-enoyl-[acp] + H2O  (intracellular)

470. MNXR62124_i
   (S)-4,5-dihydroxypentane-2,3-dione <-> (2R,4S)-2-methyl-2,4-dihydroxydihydrofuran-3-one  (intracellular)

471. MNXR62125_i
   H2O + (2R,4S)-2-methyl-2,4-dihydroxydihydrofuran-3-one <-> (2R,4S)-2-methyltetrahydrofuran-2,3,3,4-tetrol  (intracellular)

472. MNXR63002_i
   2-Hydroxy-2,4-pentadienoate <-> (3Z)-2-oxopent-3-enoate  (intracellular)

473. MNXR19579_i, EC 2.7.13.3
   H(+) + a protein N-phospho-L-histidine + ADP <-> ATP + a [protein]-L-histidine  (intracellular)
   Genes: MetaCyc_GHQS_202_MONOMER or MetaCyc_GHQS_277_MONOMER or MetaCyc_GHQS_382_MONOMER or MetaCyc_GHQS_480_MONOMER or MetaCyc_GHQS_594_MONOMER or MetaCyc_GHQS_661_MONOMER or MetaCyc_GHQS_1991_MONOMER or MetaCyc_GHQS_2039_MONOMER or MetaCyc_GHQS_2183_MONOMER

474. MNXR48354_i, EC 5.4.99.12
   a tRNA pseudouridine38-40 <-> a tRNA uridine38-40  (intracellular)
   Genes: MetaCyc_GHQS_91_MONOMER or MetaCyc_GHQS_308_MONOMER or MetaCyc_GHQS_400_MONOMER or MetaCyc_GHQS_1084_MONOMER or MetaCyc_GHQS_2327_MONOMER

475. MNXR24206_i, EC 2.7.7.-
   an insertion sequence element IS30 <-> an insertion sequence IS30 with integrated transposon  (intracellular)
   Genes: MetaCyc_GHQS_1607_MONOMER or MetaCyc_GHQS_2004_MONOMER or MetaCyc_GHQS_2159_MONOMER or MetaCyc_GHQS_2429_MONOMER

476. MNXR38070_i, EC 3.1.6.2
   H2O + 3-β-hydroxyandrost-5-en-17-one 3-sulfate <-> 3 H(+) + dehydroepiandrosterone + sulfate  (intracellular)
   Genes: MetaCyc_GHQS_519_MONOMER or MetaCyc_GHQS_533_MONOMER or MetaCyc_GHQS_545_MONOMER or MetaCyc_GHQS_720_MONOMER or MetaCyc_GHQS_823_MONOMER or MetaCyc_GHQS_912_MONOMER

477. aryl-sulfate sulfohydrolase, EC 3.1.6.1
   H(+) + phenol + sulfate <-> aryl sulfate + H2O  (intracellular)
   Genes: MetaCyc_GHQS_519_MONOMER or MetaCyc_GHQS_533_MONOMER or MetaCyc_GHQS_545_MONOMER or MetaCyc_GHQS_720_MONOMER or MetaCyc_GHQS_823_MONOMER or MetaCyc_GHQS_912_MONOMER

478. MNXR62606_i, EC 3.1.1.29
   H2O + Asn-tRNA(Asn) <-> 2 H(+) + L-asparagine zwitterion + tRNA(Asn)  (intracellular)
   Genes: MetaCyc_GHQS_1685_MONOMER

479. MNXR61873_i, EC 3.1.1.29
   H2O + N-substituted aminoacyl-tRNA <-> an N-substituted amino acid + polynucleotide  (intracellular)
   Genes: MetaCyc_GHQS_1685_MONOMER

480. MNXR20792_i
   (S)-4,5-dihydroxypentane-2,3-dione <-> (2S,4S)-2-methyl-2,4-dihydroxydihydrofuran-3-one  (intracellular)

481. MNXR20794_i
   H2O + (2S,4S)-2-methyl-2,4-dihydroxydihydrofuran-3-one <-> (2S,4S)-2-methyl-2,3,3,4-tetrahydroxytetrahydrofuran  (intracellular)

482. MNXR22557_i
   pyruvate + hydroxylamine <-> H2O + pyruvate oxime  (intracellular)

483. MNXR21330_i, EC 4.2.1.17
   H2O + 4-coumaroyl-CoA <-> 3-(4-hydroxyphenyl)-3-hydroxy-propionyl-CoA  (intracellular)
   Genes: MetaCyc_GHQS_2014_MONOMER

484. MNXR61623_i, EC 2.8.3.9
   acetoacetate + butanoyl-CoA <-> butyrate + acetoacetyl-CoA  (intracellular)

485. MNXR32575_i, EC 4.2.1.75
   H2O + uroporphyrinogen III(8-) <-> hydroxymethylbilane  (intracellular)
   Genes: MetaCyc_GHQS_433_MONOMER

486. MNXR62029_i, EC 4.2.1.17
   H2O + methylacrylyl-CoA <-> 3-hydroxy-2-methylpropanoyl-CoA(4-)  (intracellular)
   Genes: MetaCyc_GHQS_2014_MONOMER

487. MNXR26369_i, EC 6.3.2.10
   H(+) + UDP-N-acetylmuramoyl-L-alanyl-gamma-D-glutamyl-L-lysyl-D-alanyl-D-alanine(3-) + ADP + phosphate <-> ATP + D-alanyl-D-alanine + UDP-N-acetylmuramoyl-L-alanyl-D-gamma-glutamyl-L-lysine(3-)  (intracellular)
   Genes: MetaCyc_GHQS_414_MONOMER

488. RXN-14006
   S-methyl-5-thio-D-ribulose 1-phosphate(2-) <-> 1-methylthio-xylulose 5-phosphate: C6H11O7PS  (intracellular)

489. MNXR61726_i, EC 3.2.1.78
   H2O + mannan <-> mannotetraose  (intracellular)
   Genes: MetaCyc_GHQS_1940_MONOMER or MetaCyc_GHQS_1948_MONOMER

490. MNXR61709_i, EC 3.2.1.44
   an oligosaccharide + a fucose + a fucose sulfate <-> a fucoidan + H2O  (intracellular)
   Genes: MetaCyc_GHQS_1907_MONOMER

491. MNXR61684_i, EC 3.2.1.127
   alpha-L-fucopyranose + fragments of immunoglobuline G glycopeptide <-> an immunoglobulin G glycopeptide + H2O  (intracellular)
   Genes: MetaCyc_GHQS_1907_MONOMER

492. MNXR19817_i, EC 3.2.2.24
   ADP-D-ribosyl-(dinitrogen reductase) <-> a dinitrogen reductase + ADP-D-ribose  (intracellular)
   Genes: MetaCyc_GHQS_313_MONOMER or MetaCyc_GHQS_1872_MONOMER

493. MNXR24544_i, EC 2.3.1.-
   a (R)-3-hydroxylignoceroyl-[acp] <-> a trans-tetracos-2-enoyl-[acp] + H2O  (intracellular)

494. MNXR61645_i, EC 3.1.21.1
   double-stranded DNA <-> a 5' phosphodinucleotide + a 5'-phosphooligonucleotide  (intracellular)
   Genes: MetaCyc_GHQS_1833_MONOMER

495. MNXR24494_i, EC 2.3.1.-
   a (R)-3-hydroxyarachidoyl-[acp] <-> a trans-eicos-2-enoyl-[acp] + H2O  (intracellular)

496. MNXR63873_i, EC 2.7.7.-
   single-stranded DNA <-> a short RNA Segment  (intracellular)
   Genes: MetaCyc_GHQS_1768_MONOMER

497. MNXR63914_i, EC 3.2.1.-
   alpha-lactose <-> beta-(1->6)-galactobiose  (intracellular)
   Genes: MetaCyc_GHQS_1733_MONOMER

498. MNXR21776_i, EC 3.2.1.169
   N-acetyl-α-D-glucosamine + a [protein]-L-threonine <-> [protein]-3-O-(N-acetyl-D-glucosaminyl)-L-threonine + H2O  (intracellular)
   Genes: MetaCyc_GHQS_590_MONOMER

499. MNXR21777_i, EC 3.2.1.169
   N-acetyl-α-D-glucosamine + a [protein]-L-serine <-> [protein]-3-O-(N-acetyl-D-glucosaminyl)-L-serine + H2O  (intracellular)
   Genes: MetaCyc_GHQS_590_MONOMER

500. MNXR20567_i, EC 2.7.1.59
   H(+) + N-acetyl-D-glucosamine 6-phosphate + ADP <-> N-acetyl-beta-D-glucosamine + ATP  (intracellular)
   Genes: MetaCyc_GHQS_1346_MONOMER

501. MNXR62049_i, EC 1.9.6.1
   nitrite + ferricytochrome <-> nitrate + ferrocytochrome  (intracellular)

502. fluoroacetaldehyde:L-threonine aldehydetransferase, EC 2.2.1.8
   4-fluoro-L-threonine zwitterion + acetaldehyde <-> L-threonine zwitterion + fluoroacetaldehyde  (intracellular)

503. MNXR24228_i, EC 3.5.1.28
   GlcNAc-1,6-anhMurNAc-L-Ala-γ-D-Glu-DAP-D-Ala + H2O <-> N-acetyl-β-D-glucosamine(anhydrous)-N-acetylmuramate + L-alanyl-gamma-D-glutamyl-meso-diaminopimelate-D-alanine  (intracellular)
   Genes: MetaCyc_GHQS_2494_MONOMER

504. RXN-14026
   CMP + H2O <-> cytidine + phosphate  (intracellular)
   Genes: MetaCyc_GHQS_38_MONOMER or MetaCyc_GHQS_1399_MONOMER

505. MNXR62226_i, EC 4.1.2.25
   glycolaldehyde + 2-amino-6-(hydroxymethyl)-7,8-dihydropteridin-4-ol <-> 7,8-dihydromonapterin  (intracellular)
   Genes: MetaCyc_GHQS_2493_MONOMER

506. MNXR61732_i, EC 3.2.1.96
   H2O + a glycopeptide-D-mannosyl-N4-(N-acetyl-D-glucosaminyl)2-asparagine <-> a glycopeptide-D-mannosyl-N4-N-acetyl-D-glucosamine + N-acetyl-D-glucosamine-asparagine  (intracellular)
   Genes: MetaCyc_GHQS_324_MONOMER or MetaCyc_GHQS_1393_MONOMER

507. ATP:D-hexose 6-phosphotransferase, EC 2.7.1.1
   H(+) + D-hexose 6-phosphate + ADP <-> D-hexose + ATP  (intracellular)
   Genes: MetaCyc_GHQS_1346_MONOMER

508. MNXR49336_i, EC 5.2.1.8
   peptidylproline (ω = 180) <-> peptidylproline (ω = 0)  (intracellular)
   Genes: MetaCyc_GHQS_224_MONOMER or MetaCyc_GHQS_647_MONOMER or MetaCyc_GHQS_1219_MONOMER or MetaCyc_GHQS_1459_MONOMER or MetaCyc_GHQS_1545_MONOMER or MetaCyc_GHQS_265_MONOMER or MetaCyc_GHQS_646_MONOMER or MetaCyc_GHQS_648_MONOMER

509. 1,2-diacyl-sn-glycerol-3-diphosphate phosphohydrolase, EC 3.1.3.81
   H2O + 1,2-diacyl-sn-glycerol 3-diphosphate <-> H(+) + a 1,2-diacylglycerol-3-phosphate + phosphate  (intracellular)
   Genes: MetaCyc_GHQS_227_MONOMER or MetaCyc_GHQS_539_MONOMER or MetaCyc_GHQS_1252_MONOMER

510. MNXR61838_i, EC 5.99.1.3
   ATP + double-stranded DNA <-> a negatively supercoiled DNA + ADP + phosphate  (intracellular)
   Genes: MetaCyc_GHQS_202_MONOMER or MetaCyc_GHQS_277_MONOMER or MetaCyc_GHQS_594_MONOMER or MetaCyc_GHQS_661_MONOMER or MetaCyc_GHQS_1819_MONOMER or MetaCyc_GHQS_1991_MONOMER or MetaCyc_GHQS_2039_MONOMER or MetaCyc_GHQS_776_MONOMER or MetaCyc_GHQS_2472_MONOMER

511. MNXR20040_i, EC 5.99.1.2
   a negatively supercoiled DNA <-> a relaxed DNA  (intracellular)
   Genes: MetaCyc_GHQS_626_MONOMER or MetaCyc_GHQS_1819_MONOMER or MetaCyc_GHQS_610_MONOMER or MetaCyc_GHQS_1153_MONOMER or MetaCyc_GHQS_1619_MONOMER or MetaCyc_GHQS_2162_MONOMER

512. MNXR2316_i, EC 6.3.3.2
   (6R)-5,10-methenyltetrahydrofolate + ADP + phosphate <-> (6S)-5-formyltetrahydrofolate(2-) + ATP  (intracellular)
   Genes: MetaCyc_GHQS_1247_MONOMER

513. MNXR49662_i, EC 3.2.1.4
   cellodextrin <-> cellulose + H2O  (intracellular)
   Genes: MetaCyc_GHQS_335_MONOMER

514. MNXR36219_i, EC 2.7.1.145
   2'-deoxynucleoside 5'-phosphate (0) + ADP <-> ATP + deoxyribonucleoside  (intracellular)
   Genes: MetaCyc_GHQS_1215_MONOMER

515. BIOMASS_REACTION
   glycine + L-tyrosine zwitterion + L-aspartate(1-) + L-lysinium(1+) + L-threonine zwitterion + L-isoleucine zwitterion + L-leucine zwitterion + L-valine zwitterion + L-argininium(1+) + L-asparagine zwitterion + glutamate(1-) + L-glutamine zwitterion + L-proline + L-histidine zwitterion + L-alanine zwitterion + L-serine + L-cysteine zwitterion + L-methionine zwitterion + L-phenylalanine + L-tryptophan zwitterion + AMP + GMP(3-) + CMP + UMP(2-) + dAMP + dGMP(2-) + dCMP(2-) + dTMP + glycogen + ATP -> ADP + phosphate + biomass  (biomass)

516. MNXR24798_i, EC 2.7.8.12
   a prenyl-P-P-GlcNAc-ManNAc-P-Gro-(P-Gro)n + CDP-glycerol(2-) <-> a prenyl-P-P-GlcNAc-ManNAc-P-Gro-(P-Gro)n + CMP  (intracellular)
   Genes: MetaCyc_GHQS_2427_MONOMER

517. MNXR37110_i, EC 6.3.2.17
   ATP + an N10-formyl-tetrahydrofolate + L-glutamate <-> ADP + an N10-formyl-tetrahydrofolate + phosphate  (intracellular)

518. MNXR37935_i, EC 6.3.2.17
   a 5,10-methylene-tetrahydrofolate + ATP + L-glutamate <-> a 5,10-methylene-tetrahydrofolate + ADP + phosphate  (intracellular)